A KEGG organism pathway
Organism: Corynebacterium urealyticum DSM 7109 (Prokaryotes > Bacteria > Actinomycetota > Corynebacterium)
Genes are placed on KEGG's reference pathway by orthology. The organism may not use every step.

Interactions and regulation (reference wiring, genes placed by orthology)
Key: -> activation, -| inhibition, => induced expression, =| repressed expression, --- binding, -+- dissociation, ..> indirect effect, -/- lost interaction, ... state change.
Orthophosphate is linked to tcsS6 (relation type not given)
tcsS6 -> tcsR6 (phosphorylation)
tcsR6 => pstS/cu1608 [pstS]; tcsS6
cu0546 [mprB] -> cu0545 [mprA] (phosphorylation)
cu0545 [mprA] => cu0547 [pepD]
cu0481 [mtrB] -> cu0480 [mtrA] (phosphorylation)
cu0480 [mtrA] => cu0001 [dnaA]

Genes
cu1638: unnamed protein product [K01113; EC 3.1.3.1]
tcsS6 (cu1441): two-component system sensor kinase [K07768; EC 2.7.13.3]
tcsR6 (cu1440): two-component system response regulator [K07776]
pstS (cu1443): phosphate ABC transport system, substrate binding protein [K02040]
cu1608: putative ABC transport system, solute-binding protein [K02040]
cu1002: cytochrome aa3 controlling protein [K02259; EC 1.17.99.9]
cu0546: two-component system sensor kinase MprB [K07653; EC 2.7.13.3]
cu0545: two-component system response regulator MprA [K07669]
cu0547: putative serine protease [K08372; EC 3.4.21.-]
cu0481: two-component system sensor kinase MtrB [K07654; EC 2.7.13.3]
cu0480: two-component system response regulator MtrA [K07670]
cu0001: chromosomal replication initiator protein [K02313]
tcsS3 (cu0642): two-component system sensor kinase [K18351; EC 2.7.13.3]
tcsR5 (cu1082): two-component system response regulator [K07693]
cu1857: hypothetical protein [K02283; EC 7.4.2.8]
cu1856: putative membrane protein [K12510, K12511]
cu1293: unnamed protein product [K01915; EC 6.3.1.2]
cu1255: unnamed protein product [K01915; EC 6.3.1.2]
glnA3 (cu1277): glnA3 [K01915; EC 6.3.1.2]
fadA2 (cu0535): 3-ketoacyl-CoA thiolase [K00626; EC 2.3.1.9]
fadA1 (cu0179): 3-ketoacyl-CoA thiolase [K00626; EC 2.3.1.9]
fadA3 (cu1135): 3-ketoacyl-CoA thiolase [K00626; EC 2.3.1.9]
cu1867: putative transcriptional regulator (Crp family) [K10914]
glsK (cu1153): glsK [K01425; EC 3.5.1.2]
cydA (cu0065): cytochrome d ubiquinol oxidase subunit 1 [K00425; EC 7.1.1.7]
cydB (cu0064): cytochrome d ubiquinol oxidase subunit 2 [K00426; EC 7.1.1.7]
cu1300: low molecular weight protein-tyrosine-phosphatase [K25307; EC 3.1.3.48]

Compounds on the reference map, across all species
Oxygen; Orthophosphate; L-Glutamate; D-Glucose; Manganese; Oxaloacetate; Zinc cation; Succinate; L-Aspartate; L-Glutamine; Copper; Nitrite; D-Glucose 6-phosphate; Fumarate; (S)-Malate; Citrate; Acetoacetate; CO; Potassium cation; Nitrate; Hydrogen; Nickel; Magnesium cation; Ubiquinone; Nitric oxide; L-Noradrenaline; Nitrogen; L-Adrenaline; Menaquinone; L-Fucose; Trimethylamine N-oxide; Bacitracin; Tetrathionate; (3R)-3-Hydroxydodecanoyl-[acyl-carrier protein]; 2-Demethylmenaquinone; Fe-enterobactin; Vancomycin; Lead; Polymyxin B; N-(3-(S)-Hydroxybutyryl)homoserine lactone; 3-Hydroxy-palmitic acid methyl ester; Ramoplanin A2; Colistin sulfate; Fe3+; AI-2; 3',5'-Cyclic diGMP; CAI-1; 12-Methyltetradecanoic acid; cis-11-Methyl-2-dodecenoic acid; AIP-1; CSP; AIP-2; AIP-3; AIP-4; AgrD1 peptide

Name of this pathway: Two-component system - Corynebacterium urealyticum DSM 7109
KEGG pathway cur02020
Class: Environmental Information Processing > Signal transduction

Two-component signal transduction systems enable bacteria to sense, respond, and adapt to changes in their environment or in their intracellular state. Each two-component system consists of a sensor protein-histidine kinase (HK) and a response regulator (RR). In the prototypical two-component pathway, the sensor HK phosphorylates its own conserved His residue in response to a signal(s) in the environment. Subsequently, the phosphoryl group of HK is transferred onto a specific Asp residue on the RR. The activated RR can then effect changes in cellular physiology, often by regulating gene expression. Two-component pathways thus often enable cells to sense and respond to stimuli by inducing changes in transcription.

Related pathways
Oxidative phosphorylation; Peptidoglycan biosynthesis; Nitrogen metabolism; Bacterial secretion system
